Pathway: Glycolysis / Gluconeogenesis - Mycobacterium tuberculosis CCDC5079
KEGG pathway mte00010
Organism: Mycobacterium tuberculosis CCDC5079 (Prokaryotes > Bacteria > Actinomycetota > Mycobacterium)
Projected from a reference pathway through KEGG orthologs, so not all of it need apply to this organism.
Class: Metabolism > Carbohydrate metabolism

Glycolysis (Embden-Meyerhof pathway), glucose => pyruvate (module M00001, complete in this genome):
1. alpha-D-Glucose => alpha-D-Glucose 6-phosphate. ATP + alpha-D-Glucose <=> ADP + alpha-D-Glucose 6-phosphate (R01786, EC 2.7.1.2). Catalysed by glucokinase: CCDC5079_0607. Alternatively: Polyphosphate + alpha-D-Glucose <=> Polyphosphate + alpha-D-Glucose 6-phosphate (R02189, EC 2.7.1.63). Catalysed by polyphosphate glucokinase: CCDC5079_2483.
2. alpha-D-Glucose 6-phosphate <=> D-Fructose 6-phosphate (R13199, EC 5.3.1.9). Catalysed by glucose-6-phosphate isomerase: CCDC5079_0874.
3. D-Fructose 6-phosphate => D-Fructose 1,6-bisphosphate. ATP + D-Fructose 6-phosphate <=> ADP + D-Fructose 1,6-bisphosphate (R00756, EC 2.7.1.11). Catalysed by 6-phosphofructokinase 2: CCDC5079_1877; ATP-dependent phosphofructokinase / diphosphate-dependent phosphofructokinase: CCDC5079_2765.
4. D-Fructose 1,6-bisphosphate <=> Glycerone phosphate + D-Glyceraldehyde 3-phosphate (R01068, EC 4.1.2.13). Catalysed by fructose-bisphosphate aldolase, class II: CCDC5079_0339.
5. Glycerone phosphate <=> D-Glyceraldehyde 3-phosphate. D-Glyceraldehyde 3-phosphate <=> Glycerone phosphate (R01015, EC 5.3.1.1). Catalysed by triosephosphate isomerase (TIM): CCDC5079_1335.
6. D-Glyceraldehyde 3-phosphate <=> 3-Phospho-D-glyceroyl phosphate. D-Glyceraldehyde 3-phosphate + Orthophosphate + NAD+ <=> 3-Phospho-D-glyceroyl phosphate + NADH + H+ (R01061, EC 1.2.1.12). Catalysed by glyceraldehyde 3-phosphate dehydrogenase (phosphorylating): CCDC5079_1333.
7. 3-Phospho-D-glyceroyl phosphate <=> 3-Phospho-D-glycerate. ATP + 3-Phospho-D-glycerate <=> ADP + 3-Phospho-D-glyceroyl phosphate (R01512, EC 2.7.2.3). Catalysed by phosphoglycerate kinase: CCDC5079_1334.
8. 3-Phospho-D-glycerate <=> 2-Phospho-D-glycerate. 2-Phospho-D-glycerate <=> 3-Phospho-D-glycerate (R01518, EC 5.4.2.11). Catalysed by 2,3-bisphosphoglycerate-dependent phosphoglycerate mutase: CCDC5079_0458.
9. 2-Phospho-D-glycerate <=> Phosphoenolpyruvate. 2-Phospho-D-glycerate <=> Phosphoenolpyruvate + H2O (R00658, EC 4.2.1.11). Catalysed by enolase 1/2/3: CCDC5079_0946.
10. Phosphoenolpyruvate => Pyruvate. ATP + Pyruvate <=> ADP + Phosphoenolpyruvate (R00200, EC 2.7.1.40). Catalysed by pyruvate kinase: CCDC5079_1494.

Gluconeogenesis, oxaloacetate => fructose-6P (module M00003, complete in this genome):
1. Oxaloacetate => Phosphoenolpyruvate. GTP + Oxaloacetate <=> GDP + Phosphoenolpyruvate + CO2 (R00431, EC 4.1.1.32). Catalysed by phosphoenolpyruvate carboxykinase (GTP): CCDC5079_0196. Alternatively: ITP + Oxaloacetate <=> IDP + Phosphoenolpyruvate + CO2 (R00726, EC 4.1.1.32). Catalysed by phosphoenolpyruvate carboxykinase (GTP): CCDC5079_0196.
2. Phosphoenolpyruvate <=> 2-Phospho-D-glycerate. Reaction R00658 (CCDC5079_0946), as in step 9 of module M00001.
3. 2-Phospho-D-glycerate <=> 3-Phospho-D-glycerate. Reaction R01518 (CCDC5079_0458), as in step 8 of module M00001.
4. 3-Phospho-D-glycerate <=> 3-Phospho-D-glyceroyl phosphate. Reaction R01512 (CCDC5079_1334), as in step 7 of module M00001.
5. 3-Phospho-D-glyceroyl phosphate <=> D-Glyceraldehyde 3-phosphate. Reaction R01061 (CCDC5079_1333), as in step 6 of module M00001.
6. D-Glyceraldehyde 3-phosphate <=> Glycerone phosphate. Reaction R01015 (CCDC5079_1335), as in step 5 of module M00001.
7. Glycerone phosphate + D-Glyceraldehyde 3-phosphate <=> D-Fructose 1,6-bisphosphate. Reaction R01068 (CCDC5079_0339), as in step 4 of module M00001.
8. D-Fructose 1,6-bisphosphate => D-Fructose 6-phosphate. D-Fructose 1,6-bisphosphate + H2O <=> D-Fructose 6-phosphate + Orthophosphate (R00762, EC 3.1.3.11). Catalysed by fructose-1,6-bisphosphatase II: CCDC5079_1016.

Pyruvate oxidation, pyruvate => acetyl-CoA (module M00307, complete in this genome):
1. Pyruvate + Thiamin diphosphate => 2-(alpha-Hydroxyethyl)thiamine diphosphate. Pyruvate + Thiamin diphosphate <=> 2-(alpha-Hydroxyethyl)thiamine diphosphate + CO2 (R00014, EC 1.2.4.1). Catalysed by pyruvate dehydrogenase E1 component: CCDC5079_2078.
2. 2-(alpha-Hydroxyethyl)thiamine diphosphate + Enzyme N6-(lipoyl)lysine <=> [Dihydrolipoyllysine-residue acetyltransferase] S-acetyldihydrolipoyllysine + Thiamin diphosphate (R03270, EC 1.2.4.1). Catalysed by pyruvate dehydrogenase E1 component: CCDC5079_2078.
3. [Dihydrolipoyllysine-residue acetyltransferase] S-acetyldihydrolipoyllysine <=> Acetyl-CoA + Enzyme N6-(dihydrolipoyl)lysine. Acetyl-CoA + Enzyme N6-(dihydrolipoyl)lysine <=> CoA + [Dihydrolipoyllysine-residue acetyltransferase] S-acetyldihydrolipoyllysine (R02569, EC 2.3.1.12). Catalysed by pyruvate dehydrogenase E2 component (dihydrolipoyllysine-residue acetyltransferase): CCDC5079_2050.
- Alternative to steps 1-3: Pyruvate => Acetyl-CoA. Pyruvate + CoA + NAD+ <=> Acetyl-CoA + CO2 + NADH + H+ (R00209, EC 1.2.1.104). Catalysed by pyruvate dehydrogenase E1 component: CCDC5079_2078; dihydrolipoyl dehydrogenase: CCDC5079_0434; pyruvate dehydrogenase E2 component (dihydrolipoyllysine-residue acetyltransferase): CCDC5079_2050. Alternatively: 2 Reduced ferredoxin + Acetyl-CoA + CO2 + 2 H+ <=> 2 Oxidized ferredoxin + Pyruvate + CoA (R01196, EC 1.2.7.11). Catalysed by 2-oxoglutarate/2-oxoacid ferredoxin oxidoreductase subunit alpha: CCDC5079_2265; 2-oxoglutarate/2-oxoacid ferredoxin oxidoreductase subunit beta: CCDC5079_2264.
4. Enzyme N6-(dihydrolipoyl)lysine <=> Enzyme N6-(lipoyl)lysine. Enzyme N6-(dihydrolipoyl)lysine + NAD+ <=> Enzyme N6-(lipoyl)lysine + NADH + H+ (R07618, EC 1.8.1.4). Catalysed by dihydrolipoyl dehydrogenase: CCDC5079_0434.

Further reactions:
- beta-D-Glucose => beta-D-Glucose 6-phosphate. ATP + beta-D-Glucose <=> ADP + beta-D-Glucose 6-phosphate (R01600, EC 2.7.1.2). Catalysed by glucokinase: CCDC5079_0607.
- beta-D-Glucose => beta-D-Glucose 6-phosphate. Polyphosphate + beta-D-Glucose <=> Polyphosphate + beta-D-Glucose 6-phosphate (R02187, EC 2.7.1.63). Catalysed by polyphosphate glucokinase: CCDC5079_2483.
- alpha-D-Glucose 6-phosphate <=> beta-D-Glucose 6-phosphate (R02739, EC 5.3.1.9). Catalysed by glucose-6-phosphate isomerase: CCDC5079_0874.
- alpha-D-Glucose 6-phosphate <=> beta-D-Fructose 6-phosphate (R02740, EC 5.3.1.9). Catalysed by glucose-6-phosphate isomerase: CCDC5079_0874.
- D-Fructose 6-phosphate <=> D-Fructose 1,6-bisphosphate. Diphosphate + D-Fructose 6-phosphate <=> Orthophosphate + D-Fructose 1,6-bisphosphate (R00764, EC 2.7.1.90). Catalysed by ATP-dependent phosphofructokinase / diphosphate-dependent phosphofructokinase: CCDC5079_2765.
- Pyruvate <=> Phosphoenolpyruvate. ATP + Pyruvate + Orthophosphate <=> AMP + Phosphoenolpyruvate + Diphosphate (R00206, EC 2.7.9.1). Catalysed by pyruvate, orthophosphate dikinase: CCDC5079_1039.
- Acetate => Acetyl-CoA. ATP + Acetate + CoA <=> AMP + Diphosphate + Acetyl-CoA (R00235, EC 6.2.1.1). Catalysed by acetyl-CoA synthetase: CCDC5079_3397.
- Acetaldehyde <=> Acetate. Acetaldehyde + NAD+ + H2O <=> Acetate + NADH + H+ (R00710, EC 1.2.1.3). Catalysed by aldehyde dehydrogenase (NAD+): CCDC5079_0710, CCDC5079_0133, CCDC5079_0208.
- Acetaldehyde <=> Acetate. Acetaldehyde + NADP+ + H2O <=> Acetate + NADPH + H+ (R00711, EC 1.2.1.-). Catalysed by aldehyde dehydrogenase: CCDC5079_0431.
- Ethanol <=> Acetaldehyde. Ethanol + NADP+ <=> Acetaldehyde + NADPH + H+ (R00746, EC 1.1.1.2). Catalysed by alcohol dehydrogenase (NADP+): CCDC5079_2803.
- Ethanol <=> Acetaldehyde. Ethanol + NAD+ <=> Acetaldehyde + NADH + H+ (R00754, EC 1.1.1.1). Catalysed by alcohol dehydrogenase: CCDC5079_1427; S-(hydroxymethyl)glutathione dehydrogenase / alcohol dehydrogenase: CCDC5079_0704; alcohol dehydrogenase, propanol-preferring: CCDC5079_1719.
- D-Glucose 1-phosphate <=> alpha-D-Glucose 6-phosphate (R00959, EC 5.4.2.2). Catalysed by phosphoglucomutase: CCDC5079_2824.

Modules complete in this genome:
- Glycolysis, core module involving three-carbon compounds (M00002)
- Gluconeogenesis, oxaloacetate => fructose-6P (M00003)
- Glycolysis (Embden-Meyerhof pathway), glucose => pyruvate (M00001)
- Pyruvate oxidation, pyruvate => acetyl-CoA (M00307)
